Pathway: Methane metabolism - Helicobacter pylori UM299
KEGG pathway hpym00680
Organism: Helicobacter pylori UM299 (Prokaryotes > Bacteria > Campylobacterota > Helicobacter)
Projected from a reference pathway through KEGG orthologs, so not all of it need apply to this organism.
Class: Metabolism > Energy metabolism

Methane is metabolized principally by methanotrophs and methanogens in the global carbon cycle. Methanotrophs consume methane as the only source of carbon, while methanogens produce methane as a metabolic byproduct. Methylotrophs, which are microorganisms that can obtain energy for growth by oxidizing one-carbon compounds, such as methanol and methane, are situated between methanotrophs and methanogens. Methanogens can obtain energy for growth by converting a limited number of substrates to methane under anaerobic conditions. Three types of methanogenic pathways are known: CO2 to methane, methanol to methane, and acetate to methane. Methanogens use 2-mercaptoethanesulfonate (CoM; coenzyme M) as the terminal methyl carrier in methanogenesis and have four enzymes for CoM biosynthesis. Coenzyme B-Coenzyme M heterodisulfide reductase (Hdr), requiring for the final reaction steps of methanogenic pathway, is divided into two types: cytoplasmic HdrABC in most methanogens and membrane-bound HdrED in Methanosarcina species. In methanotrophs and methyltrophs methane is oxidized to form formaldehyde, which is at the diverging point for further oxidation to CO2 for energy source and assimilation for biosynthesis. There are three pathways that convert formaldehyde to C2 or C3 compounds: serine pathway, ribulose monophosphate pathway, and xylulose monophosphate pathway. The first two pathways are found in prokaryotes and the third is found in yeast. As a special case of methylotrophs, various amines can be used as carbon sources in trimethylamine metabolism.

Serine biosynthesis, glycerate-3P => serine (module M00020, partly present):
(1) 3-Phospho-D-glycerate => 3-Phosphonooxypyruvate. 3-Phospho-D-glycerate + NAD+ <=> 3-Phosphonooxypyruvate + NADH + H+ (R01513, EC 1.1.1.95). Catalysed by D-3-phosphoglycerate dehydrogenase / 2-oxoglutarate reductase: K749_00460.
(2) 3-Phosphonooxypyruvate => O-Phospho-L-serine. Reaction R04173. No gene is listed for this step.
(3) O-Phospho-L-serine => L-Serine. O-Phospho-L-serine + H2O <=> L-Serine + Orthophosphate (R00582, EC 3.1.3.3). Catalysed by phosphoserine phosphatase: K749_01990.

Formaldehyde assimilation, xylulose monophosphate pathway (module M00344, partly present):
(1) Formaldehyde => Glycerone. Reaction R01440. No gene is listed for this step.
(2) Glycerone => Glycerone phosphate. Reaction R01011. No gene is listed for this step.
(3) Glycerone phosphate <=> D-Fructose 1,6-bisphosphate. D-Fructose 1,6-bisphosphate <=> Glycerone phosphate + D-Glyceraldehyde 3-phosphate (R01068, EC 4.1.2.13). Catalysed by fructose-bisphosphate aldolase, class II: kbaY (K749_04805).
(4) D-Fructose 1,6-bisphosphate => D-Fructose 6-phosphate. D-Fructose 1,6-bisphosphate + H2O <=> D-Fructose 6-phosphate + Orthophosphate (R00762, EC 3.1.3.11). Catalysed by fructose-1,6-bisphosphatase I: K749_06140.

Further reactions:
* Glycine => L-Serine. 5,10-Methylenetetrahydrofolate + Glycine + H2O <=> Tetrahydrofolate + L-Serine (R00945, EC 2.1.2.1). Catalysed by glycine hydroxymethyltransferase: glyA (K749_04770).
* 2-Phospho-D-glycerate <=> Phosphoenolpyruvate. 2-Phospho-D-glycerate <=> Phosphoenolpyruvate + H2O (R00658, EC 4.2.1.11). Catalysed by enolase 1/2/3: eno (K749_04920).
* Acetyl phosphate <=> Acetyl-CoA. Acetyl-CoA + Orthophosphate <=> CoA + Acetyl phosphate (R00230, EC 2.3.1.8). Catalysed by phosphate acetyltransferase: K749_01050.
* Acetate <=> Acetyl-CoA. ATP + Acetate + CoA <=> AMP + Diphosphate + Acetyl-CoA (R00235, EC 6.2.1.1). Catalysed by acetyl-CoA synthetase: K749_03620.
* L-Serine => 5,10-Methylenetetrahydromethanopterin. L-Serine + 5,6,7,8-Tetrahydromethanopterin <=> 5,10-Methylenetetrahydromethanopterin + Glycine + H2O (R09099, EC 2.1.2.1). Catalysed by glycine hydroxymethyltransferase: glyA.
* 2-Phospho-D-glycerate <=> 3-Phospho-D-glycerate (R01518, EC 5.4.2.12). Catalysed by 2,3-bisphosphoglycerate-independent phosphoglycerate mutase: K749_00680.
* Pyruvate => Phosphoenolpyruvate. ATP + Pyruvate + H2O <=> AMP + Phosphoenolpyruvate + Orthophosphate (R00199, EC 2.7.9.2). Catalysed by pyruvate, water dikinase: K749_08855.
